One subsystem of AGORA2 Lactobacillus rhamnosus ATCC 8530, a genome-scale metabolic model of Lactobacillus rhamnosus ATCC 8530, version 2.01: 491 reactions and 175 genes (part 1 of 3).
Reactions are grouped by the subsystem they have in other AGORA2 strains.

1. Glucuronate transport in via proton symport (in),1-hydroxy S-ibuprofen-glucuronide
   1-hydroxy S-ibuprofen-glucuronide [extracellular] + H+ [extracellular] -> 1-hydroxy S-ibuprofen-glucuronide [cytoplasm] + H+ [cytoplasm]

2. beta-glucuronidase reaction product export,1-hydroxy S-ibuprofen
   1-hydroxy S-ibuprofen [cytoplasm] -> 1-hydroxy S-ibuprofen [extracellular]

3. Glucuronate transport in via proton symport 1-OH-midazolam-glucuronide
   1-OH-midazolam-glucuronide [extracellular] + H+ [extracellular] -> 1-OH-midazolam-glucuronide [cytoplasm] + H+ [cytoplasm]

4. beta-glucuronidase reaction product export 1-OH-midazolam
   1-OH-midazolam [cytoplasm] -> 1-OH-midazolam [extracellular]

5. Glucuronate transport in via proton symport 2-hydroxy-atorvastatin-acyl-glucuronide
   2-hydroxy-atorvastatin-acyl-glucuronide [extracellular] + H+ [extracellular] -> 2-hydroxy-atorvastatin-acyl-glucuronide [cytoplasm] + H+ [cytoplasm]

6. beta-glucuronidase reaction product export 2-hydroxy-atorvastatin-acid / ortho-hydroxy-atorvastatin acid
   2-hydroxy-atorvastatin-acid / ortho-hydroxy-atorvastatin acid [cytoplasm] -> 2-hydroxy-atorvastatin-acid / ortho-hydroxy-atorvastatin acid [extracellular]

7. Glucuronate transport in via proton symport 2-hydroxy-atorvastatin-lactone-glucuronide
   2-hydroxy-atorvastatin-lactone-glucuronide [extracellular] + H+ [extracellular] -> 2-hydroxy-atorvastatin-lactone-glucuronide [cytoplasm] + H+ [cytoplasm]

8. beta-glucuronidase reaction product export 2-hydroxy-atorvastatin-lactone / ortho-hydroxy-atorvastatin lactone
   2-hydroxy-atorvastatin-lactone / ortho-hydroxy-atorvastatin lactone [cytoplasm] -> 2-hydroxy-atorvastatin-lactone / ortho-hydroxy-atorvastatin lactone [extracellular]

9. Glucuronate transport in via proton symport (in),2-hydroxy S-ibuprofen-glucuronide
   2-hydroxy S-ibuprofen-glucuronide [extracellular] + H+ [extracellular] -> 2-hydroxy S-ibuprofen-glucuronide [cytoplasm] + H+ [cytoplasm]

10. beta-glucuronidase reaction product export,2-hydroxy-S-ibuprofen
   2-hydroxy-S-ibuprofen [cytoplasm] -> 2-hydroxy-S-ibuprofen [extracellular]

11. Glucuronate transport in via proton symport 2-Hydroxy Carbamazepine Glucuronide
   2-Hydroxy Carbamazepine Glucuronide [extracellular] + H+ [extracellular] -> 2-Hydroxy Carbamazepine Glucuronide [cytoplasm] + H+ [cytoplasm]

12. beta-glucuronidase reaction product export 2-Hydroxycarbamazepine
   2-Hydroxycarbamazepine [cytoplasm] -> 2-Hydroxycarbamazepine [extracellular]

13. Glucuronate transport in via proton symport 2-Hydroxymetronidazole Glucuronide
   2-Hydroxymetronidazole Glucuronide [extracellular] + H+ [extracellular] -> 2-Hydroxymetronidazole Glucuronide [cytoplasm] + H+ [cytoplasm]

14. beta-glucuronidase reaction product export 2-Hydroxymetronidazole
   2-Hydroxymetronidazole [cytoplasm] -> 2-Hydroxymetronidazole [extracellular]

15. Glucuronate transport in via proton symport (in),3-hydroxy S-ibuprofen-glucuronide
   3-hydroxy S-ibuprofen-glucuronide [extracellular] + H+ [extracellular] -> 3-hydroxy S-ibuprofen-glucuronide [cytoplasm] + H+ [cytoplasm]

16. beta-glucuronidase reaction product export,3-hydroxy S-ibuprofen
   3-hydroxy S-ibuprofen [cytoplasm] -> 3-hydroxy S-ibuprofen [extracellular]

17. beta-glucuronidase reaction product export 3-methoxy-acetaminophen
   3-methoxy-acetaminophen [cytoplasm] -> 3-methoxy-acetaminophen [extracellular]

18. Glucuronate transport in via proton symport 3-Hydroxy Carbamazepine Glucuronide
   3-Hydroxy Carbamazepine Glucuronide [extracellular] + H+ [extracellular] -> 3-Hydroxy Carbamazepine Glucuronide [cytoplasm] + H+ [cytoplasm]

19. beta-glucuronidase reaction product export 3-Hydroxycarbamazepine
   3-Hydroxycarbamazepine [cytoplasm] -> 3-Hydroxycarbamazepine [extracellular]

20. Glucuronate transport in via proton symport 3-Hydroxydesloratadine Glucuronide
   3-Hydroxydesloratadine Glucuronide [extracellular] + H+ [extracellular] -> 3-Hydroxydesloratadine Glucuronide [cytoplasm] + H+ [cytoplasm]

21. beta-glucuronidase reaction product export 3-Hydroxydesloratadine
   3-Hydroxydesloratadine [cytoplasm] -> 3-Hydroxydesloratadine [extracellular]

22. Glucuronate transport in via proton symport 3-Hydroxy N-Desethylamiodarone Glucuronide (3-Hydroxy_MDEA_Glc) (M15)
   3-Hydroxy N-Desethylamiodarone Glucuronide (3-Hydroxy_MDEA_Glc) (M15) [extracellular] + H+ [extracellular] -> 3-Hydroxy N-Desethylamiodarone Glucuronide (3-Hydroxy_MDEA_Glc) (M15) [cytoplasm] + H+ [cytoplasm]

23. beta-glucuronidase reaction product export 3-Hydroxy N-Desethylamiodarone (3-Hydroxy_MDEA) (M8)
   3-Hydroxy N-Desethylamiodarone (3-Hydroxy_MDEA) (M8) [cytoplasm] -> 3-Hydroxy N-Desethylamiodarone (3-Hydroxy_MDEA) (M8) [extracellular]

24. Glucuronate transport in via proton symport 3-Hydroxymorphinan O-Glucuronide
   3-Hydroxymorphinan O-Glucuronide [extracellular] + H+ [extracellular] -> 3-Hydroxymorphinan O-Glucuronide [cytoplasm] + H+ [cytoplasm]

25. beta-glucuronidase reaction product export 3-Hydroxymorphinan
   3-Hydroxymorphinan [cytoplasm] -> 3-Hydroxymorphinan [extracellular]

26. 4-aminobenzoic acid transport via proton symport
   4-Aminobenzoate [extracellular] + H+ [extracellular] -> 4-Aminobenzoate [cytoplasm] + H+ [cytoplasm]

27. Glucuronate transport in via proton symport 4-Dehydroxytempol 1-O-Glucuronide
   4-Dehydroxytempol 1-O-Glucuronide [extracellular] + H+ [extracellular] -> 4-Dehydroxytempol 1-O-Glucuronide [cytoplasm] + H+ [cytoplasm]

28. beta-glucuronidase reaction product export 4-Dehydroxytempol
   4-Dehydroxytempol [cytoplasm] -> 4-Dehydroxytempol [extracellular]

29. Glucuronate transport in via proton symport 4-OH-midazolam-glucuronide
   4-OH-midazolam-glucuronide [extracellular] + H+ [extracellular] -> 4-OH-midazolam-glucuronide [cytoplasm] + H+ [cytoplasm]

30. beta-glucuronidase reaction product export 4-OH-midazolam
   4-OH-midazolam [cytoplasm] -> 4-OH-midazolam [extracellular]

31. Glucuronate transport in via proton symport 4-Hydroxydiclofenac Glucuronide
   4-Hydroxydiclofenac Glucuronide [extracellular] + H+ [extracellular] -> 4-Hydroxydiclofenac Glucuronide [cytoplasm] + H+ [cytoplasm]

32. beta-glucuronidase reaction product export 4-Hydroxydiclofenac
   4-Hydroxydiclofenac [cytoplasm] -> 4-Hydroxydiclofenac [extracellular]

33. Glucuronate transport in via proton symport 4-Hydroxybenzyl Ketoprofen Glucuronide
   4-Hydroxybenzyl Ketoprofen Glucuronide [extracellular] + H+ [extracellular] -> 4-Hydroxybenzyl Ketoprofen Glucuronide [cytoplasm] + H+ [cytoplasm]

34. beta-glucuronidase reaction product export 4-Hydroxybenzyl Ketoprofen
   4-Hydroxybenzyl Ketoprofen [cytoplasm] -> 4-Hydroxybenzyl Ketoprofen [extracellular]

35. Glucuronate transport in via proton symport 4-Hydroxy Levamisole Glucuronide
   4-Hydroxy Levamisole Glucuronide [extracellular] + H+ [extracellular] -> 4-Hydroxy Levamisole Glucuronide [cytoplasm] + H+ [cytoplasm]

36. beta-glucuronidase reaction product export 4-Hydroxy Levamisole (M1)
   4-Hydroxy Levamisole (M1) [cytoplasm] -> 4-Hydroxy Levamisole (M1) [extracellular]

37. Glucuronate transport in via proton symport 4-Hydroxymethamphetamine Glucuronide
   4-Hydroxymethamphetamine Glucuronide [extracellular] + H+ [extracellular] -> 4-Hydroxymethamphetamine Glucuronide [cytoplasm] + H+ [cytoplasm]

38. beta-glucuronidase reaction product export 4-Hydroxymethamphetamine
   4-Hydroxymethamphetamine [cytoplasm] -> 4-Hydroxymethamphetamine [extracellular]

39. Glucuronate transport in via proton symport 4-Hydroxypropranolol Glucuronide
   4-Hydroxypropranolol Glucuronide [extracellular] + H+ [extracellular] -> 4-Hydroxypropranolol Glucuronide [cytoplasm] + H+ [cytoplasm]

40. beta-glucuronidase reaction product export 4-Hydroxypropanolol
   4-Hydroxypropanolol [cytoplasm] -> 4-Hydroxypropanolol [extracellular]

41. Glucuronate transport in via proton symport 4-Hydroxy Triazolam Glucuronide
   4-Hydroxy Triazolam Glucuronide [extracellular] + H+ [extracellular] -> 4-Hydroxy Triazolam Glucuronide [cytoplasm] + H+ [cytoplasm]

42. beta-glucuronidase reaction product export 4-Hydroxytriazolam
   4-Hydroxytriazolam [cytoplasm] -> 4-Hydroxytriazolam [extracellular]

43. Glucuronate transport in via proton symport 4-Hydroxyvoriconazole Glucuronide
   4-Hydroxyvoriconazole Glucuronide [extracellular] + H+ [extracellular] -> 4-Hydroxyvoriconazole Glucuronide [cytoplasm] + H+ [cytoplasm]

44. beta-glucuronidase reaction product export 4-Hydroxyvoriconazole
   4-Hydroxyvoriconazole [cytoplasm] -> 4-Hydroxyvoriconazole [extracellular]

45. Glucuronate transport in via proton symport 5-hydroxy-fluvastatin-glucuronide
   5-hydroxy-fluvastatin-glucuronide [extracellular] + H+ [extracellular] -> 5-hydroxy-fluvastatin-glucuronide [cytoplasm] + H+ [cytoplasm]

46. beta-glucuronidase reaction product export 5-hydroxy-fluvastatin
   5-hydroxy-fluvastatin [cytoplasm] -> 5-hydroxy-fluvastatin [extracellular]

47. Glucuronate transport in via proton symport 5-Hydroxy-Sulfapyridine-O-Glucuronide
   5-Hydroxy-Sulfapyridine-O-Glucuronide [extracellular] + H+ [extracellular] -> 5-Hydroxy-Sulfapyridine-O-Glucuronide [cytoplasm] + H+ [cytoplasm]

48. beta-glucuronidase reaction product export 5-Hydroxy-Sulfapyridine
   5-Hydroxy-Sulfapyridine [cytoplasm] -> 5-Hydroxy-Sulfapyridine [extracellular]

49. Glucuronate transport in via proton symport 6-beta-OH-gliclazide-glucuronide
   6-beta-OH-gliclazide-glucuronide [extracellular] + H+ [extracellular] -> 6-beta-OH-gliclazide-glucuronide [cytoplasm] + H+ [cytoplasm]

50. beta-glucuronidase reaction product export 6-beta-OH-gliclazide
   6-beta-OH-gliclazide [cytoplasm] -> 6-beta-OH-gliclazide [extracellular]

51. Glucuronate transport in via proton symport 6-hydroxy-fluvastatin-glucuronide
   6-hydroxy-fluvastatin-glucuronide [extracellular] + H+ [extracellular] -> 6-hydroxy-fluvastatin-glucuronide [cytoplasm] + H+ [cytoplasm]

52. beta-glucuronidase reaction product export 6-hydroxy-fluvastatin
   6-hydroxy-fluvastatin [cytoplasm] -> 6-hydroxy-fluvastatin [extracellular]

53. Glucuronate transport in via proton symport (in),7-beta-OH-gliclazide-glucuronide
   7-beta-OH-gliclazide-glucuronide [extracellular] + H+ [extracellular] -> 7-beta-OH-gliclazide-glucuronide [cytoplasm] + H+ [cytoplasm]

54. beta-glucuronidase reaction product export,7-beta-OH-gliclazide
   7-beta-OH-gliclazide [cytoplasm] -> 7-beta-OH-gliclazide [extracellular]

55. Glucuronate transport in via proton symport 7-hydroxy-Efavirenz Glucuronide
   7-hydroxy-Efavirenz Glucuronide [extracellular] + H+ [extracellular] -> 7-hydroxy-Efavirenz Glucuronide [cytoplasm] + H+ [cytoplasm]

56. beta-glucuronidase reaction product export 7-hydroxy-Efavirenz
   7-hydroxy-Efavirenz [cytoplasm] -> 7-hydroxy-Efavirenz [extracellular]

57. Glucuronate transport in via proton symport 8 14-Dihydroxyefavirenz Glucuronide
   8,14-Dihydroxyefavirenz Glucuronide [extracellular] + H+ [extracellular] -> 8,14-Dihydroxyefavirenz Glucuronide [cytoplasm] + H+ [cytoplasm]

58. beta-glucuronidase reaction product export 8 14-Dihydroxyefavirenz
   8,14-Dihydroxyefavirenz [cytoplasm] -> 8,14-Dihydroxyefavirenz [extracellular]

59. Glucuronate transport in via proton symport 8-hydroxy-Efavirenz Glucuronide
   8-hydroxy-Efavirenz Glucuronide [extracellular] + H+ [extracellular] -> 8-hydroxy-Efavirenz Glucuronide [cytoplasm] + H+ [cytoplasm]

60. beta-glucuronidase reaction product export 8-hydroxy-Efavirenz
   8-hydroxy-Efavirenz [cytoplasm] -> 8-hydroxy-Efavirenz [extracellular]

61. Transport of 4-Aminobutyrate  via Proton Symport, Reversible
   4-Aminobutanoate [extracellular] + H+ [extracellular] <-> 4-Aminobutanoate [cytoplasm] + H+ [cytoplasm]
   MetaNetX MNXR94994

62. Acetaldehyde Reversible Transport
   Acetaldehyde [extracellular] <-> Acetaldehyde [cytoplasm]
   MetaNetX MNXR95212

63. N-Acetyl-D-glucosamine transport via PEP:Pyr PTS, EC 2.7.1.69
   N-acetyl-D-glucosamine [extracellular] + Phosphoenolpyruvate [cytoplasm] -> N-acetyl-D-glucosamine 6-phosphate(2-) [cytoplasm] + Pyruvate [cytoplasm]
   Genes: unknown gene and LRHK_RS08125 and unknown genes
   MetaNetX MNXR81468

64. Glucuronate transport in via proton symport Acetaminophen glucuronide
   Acetaminophen glucuronide [extracellular] + H+ [extracellular] -> Acetaminophen glucuronide [cytoplasm] + H+ [cytoplasm]

65. Glucuronate transport in via proton symport Acetaminophen Glucuronide
   Acetaminophen Glucuronide [extracellular] + H+ [extracellular] -> Acetaminophen Glucuronide [cytoplasm] + H+ [cytoplasm]

66. beta-glucuronidase reaction product export Acetaminophen
   acetaminophen/ paracetamol [cytoplasm] -> acetaminophen/ paracetamol [extracellular]

67. R acetoin diffusion
   (R)-Acetoin [extracellular] <-> (R)-Acetoin [cytoplasm]

68. Glucuronate transport in via proton symport Acetyl 4-Aminobenzoylglycine Glucuronide
   Acetyl 4-Aminobenzoylglycine Glucuronide [extracellular] + H+ [extracellular] -> Acetyl 4-Aminobenzoylglycine Glucuronide [cytoplasm] + H+ [cytoplasm]

69. beta-glucuronidase reaction product export Acetyl 4-Aminobenzoylglycine
   Acetyl 4-Aminobenzoylglycine [cytoplasm] -> Acetyl 4-Aminobenzoylglycine [extracellular]

70. acetate transporter
   Acetate [extracellular] <-> Acetate [cytoplasm]

71. adenine transport in via proton symport
   Adenine [extracellular] + H+ [extracellular] -> Adenine [cytoplasm] + H+ [cytoplasm]

72. Adenosylcobalamin transport via ABC system
   Adenosylcobalamin [extracellular] + ATP [cytoplasm] + H2O [cytoplasm] -> Adenosylcobalamin [cytoplasm] + ADP [cytoplasm] + H+ [cytoplasm] + phosphate [cytoplasm]
   Genes: 1088720.3.2208_58.peg
   MetaNetX MNXR79875

73. L-alanyl-L-aspartate transport via ABC system
   L-alanyl-L-aspartate [extracellular] + ATP [cytoplasm] + H2O [cytoplasm] -> ADP [cytoplasm] + L-alanyl-L-aspartate [cytoplasm] + H+ [cytoplasm] + phosphate [cytoplasm]
   Genes: LRHK_RS07360 or LRHK_RS08715 or LRHK_RS09305 or LRHK_RS09315 or LRHK_RS08730 or LRHK_RS07350 or LRHK_RS07365 or LRHK_RS08720 or LRHK_RS09310 or LRHK_RS13105 or LRHK_RS01625 or LRHK_RS09325 or LRHK_RS11700 or LRHK_RS07345 or LRHK_RS00950 or LRHK_RS08740 or LRHK_RS05480
   MetaNetX MNXR66728

74. L-alanyl-L-glutamine transport via ABC system
   L-alanyl-L-glutamine [extracellular] + ATP [cytoplasm] + H2O [cytoplasm] -> ADP [cytoplasm] + L-alanyl-L-glutamine [cytoplasm] + H+ [cytoplasm] + phosphate [cytoplasm]
   Genes: LRHK_RS09305 or LRHK_RS08715 or LRHK_RS07360 or LRHK_RS09315 or LRHK_RS08730 or LRHK_RS07350 or LRHK_RS07365 or LRHK_RS08720 or LRHK_RS09310 or LRHK_RS01625 or LRHK_RS13105 or LRHK_RS09325 or LRHK_RS11700 or LRHK_RS00950 or LRHK_RS07345 or LRHK_RS05480 or LRHK_RS08740
   MetaNetX MNXR66733

75. L-alanyl-L-glutamate transport via ABC system
   L-alanyl-L-glutamate [extracellular] + ATP [cytoplasm] + H2O [cytoplasm] -> ADP [cytoplasm] + L-alanyl-L-glutamate [cytoplasm] + H+ [cytoplasm] + phosphate [cytoplasm]
   Genes: LRHK_RS08715 or LRHK_RS09305 or LRHK_RS07360 or LRHK_RS09315 or LRHK_RS08730 or LRHK_RS07350 or LRHK_RS08720 or LRHK_RS07365 or LRHK_RS09310 or LRHK_RS11700 or LRHK_RS05480 or LRHK_RS08740 or LRHK_RS00950 or LRHK_RS07345 or LRHK_RS13105 or LRHK_RS01625 or LRHK_RS09325
   MetaNetX MNXR27782

76. L-alanylglycine transport via ABC system
   L-alanylglycine [extracellular] + ATP [cytoplasm] + H2O [cytoplasm] -> ADP [cytoplasm] + L-alanylglycine [cytoplasm] + H+ [cytoplasm] + phosphate [cytoplasm]
   Genes: LRHK_RS09305 or LRHK_RS08715 or LRHK_RS07360 or LRHK_RS09315 or LRHK_RS08730 or LRHK_RS07350 or LRHK_RS09310 or LRHK_RS08720 or LRHK_RS07365 or LRHK_RS08740 or LRHK_RS05480 or LRHK_RS07345 or LRHK_RS00950 or LRHK_RS11700 or LRHK_RS09325 or LRHK_RS13105 or LRHK_RS01625
   MetaNetX MNXR66734

77. L-alanyl-L-histidine transport via ABC system
   L-alanyl-L-histidine [extracellular] + ATP [cytoplasm] + H2O [cytoplasm] -> ADP [cytoplasm] + L-alanyl-L-histidine [cytoplasm] + H+ [cytoplasm] + phosphate [cytoplasm]
   Genes: LRHK_RS08715 or LRHK_RS09305 or LRHK_RS07360 or LRHK_RS08730 or LRHK_RS07350 or LRHK_RS09315 or LRHK_RS09310 or LRHK_RS08720 or LRHK_RS07365 or LRHK_RS11700 or LRHK_RS08740 or LRHK_RS05480 or LRHK_RS00950 or LRHK_RS07345 or LRHK_RS01625 or LRHK_RS13105 or LRHK_RS09325
   MetaNetX MNXR66735

78. L-alanyl-L-leucine transport via ABC system
   L-alanyl-L-leucine [extracellular] + ATP [cytoplasm] + H2O [cytoplasm] -> ADP [cytoplasm] + L-alanyl-L-leucine [cytoplasm] + H+ [cytoplasm] + phosphate [cytoplasm]
   Genes: LRHK_RS09305 or LRHK_RS08715 or LRHK_RS07360 or LRHK_RS07350 or LRHK_RS08730 or LRHK_RS09315 or LRHK_RS08720 or LRHK_RS07365 or LRHK_RS09310 or LRHK_RS09325 or LRHK_RS01625 or LRHK_RS13105 or LRHK_RS08740 or LRHK_RS05480 or LRHK_RS07345 or LRHK_RS00950 or LRHK_RS11700
   MetaNetX MNXR66736

79. Transport of Alanine via Pat4
   L-alanine [extracellular] <-> L-alanine [cytoplasm]
   Genes: 1088720.3.976.peg

80. L-alanyl-L-threonine transport via ABC system
   L-alanyl-L-threonine [extracellular] + ATP [cytoplasm] + H2O [cytoplasm] -> ADP [cytoplasm] + L-alanyl-L-threonine [cytoplasm] + H+ [cytoplasm] + phosphate [cytoplasm]
   Genes: LRHK_RS08715 or LRHK_RS09305 or LRHK_RS07360 or LRHK_RS09315 or LRHK_RS07350 or LRHK_RS08730 or LRHK_RS09310 or LRHK_RS08720 or LRHK_RS07365 or LRHK_RS13105 or LRHK_RS01625 or LRHK_RS09325 or LRHK_RS11700 or LRHK_RS00950 or LRHK_RS07345 or LRHK_RS05480 or LRHK_RS08740
   MetaNetX MNXR79909

81. L-alanine transport in via proton symport
   L-alanine [extracellular] + H+ [extracellular] -> L-alanine [cytoplasm] + H+ [cytoplasm]

82. Allatoin transport in via proton symport
   Allantoin [extracellular] + H+ [extracellular] <-> Allantoin [cytoplasm] + H+ [cytoplasm]
   Genes: LRHK_RS09430
   MetaNetX MNXR81660

83. Glucuronate transport in via proton symport 4-Hydroxyalprazolam Glucuronide
   4-Hydroxyalprazolam Glucuronide [extracellular] + H+ [extracellular] -> 4-Hydroxyalprazolam Glucuronide [cytoplasm] + H+ [cytoplasm]

84. beta-glucuronidase reaction product export 4-Hydroxyalprazolam
   4-Hydroxyalprazolam [cytoplasm] -> 4-Hydroxyalprazolam [extracellular]

85. Glucuronate transport in via proton symport Alpha-Hydroxyalprazolam Glucuronide
   Alpha-Hydroxyalprazolam Glucuronide [extracellular] + H+ [extracellular] -> Alpha-Hydroxyalprazolam Glucuronide [cytoplasm] + H+ [cytoplasm]

86. beta-glucuronidase reaction product export Alpha-Hydroxyalprazolam
   Alpha-Hydroxyalprazolam [cytoplasm] -> Alpha-Hydroxyalprazolam [extracellular]

87. Glucuronate transport in via proton symport Desmethylalfentanil Glucuronide (AM14 Glucuronide)
   Desmethylalfentanil Glucuronide (AM14 Glucuronide) [extracellular] + H+ [extracellular] -> Desmethylalfentanil Glucuronide (AM14 Glucuronide) [cytoplasm] + H+ [cytoplasm]

88. beta-glucuronidase reaction product export Desmethylalfentanil (AM14)
   Desmethylalfentanil (AM14) [cytoplasm] -> Desmethylalfentanil (AM14) [extracellular]

89. beta-glucuronidase reaction product export AM1c (cyclosporine)
   AM1c (cyclosporine) [cytoplasm] -> AM1c (cyclosporine) [extracellular]

90. Glucuronate transport in via proton symport AM1c-glucuronide (cyclosporine)
   AM1c-glucuronide (cyclosporine) [extracellular] + H+ [extracellular] -> AM1c-glucuronide (cyclosporine) [cytoplasm] + H+ [cytoplasm]

91. Glucuronate transport in via proton symport N-(4-Hydroxyphenyl)Propanamide Glucuronide (AM5 Glucuronide)
   N-(4-Hydroxyphenyl)Propanamide Glucuronide (AM5 Glucuronide) [extracellular] + H+ [extracellular] -> N-(4-Hydroxyphenyl)Propanamide Glucuronide (AM5 Glucuronide) [cytoplasm] + H+ [cytoplasm]

92. beta-glucuronidase reaction product export N-(4-Hydroxyphenyl)Propanamide (AM5)
   N-(4-Hydroxyphenyl)Propanamide (AM5) [cytoplasm] -> N-(4-Hydroxyphenyl)Propanamide (AM5) [extracellular]

93. Glucuronate transport in via proton symport Desmethylnoralfentanil Glucuronide (AM6 Glucuronide)
   Desmethylnoralfentanil Glucuronide (AM6 Glucuronide) [extracellular] + H+ [extracellular] -> Desmethylnoralfentanil Glucuronide (AM6 Glucuronide) [cytoplasm] + H+ [cytoplasm]

94. beta-glucuronidase reaction product export Desmethylnoralfentanil (AM6)
   Desmethylnoralfentanil (AM6) [cytoplasm] -> Desmethylnoralfentanil (AM6) [extracellular]

95. Glucuronate transport in via proton symport Carboxylamiodarone Glucuronide (M19)
   Carboxylamiodarone Glucuronide (M19) [extracellular] + H+ [extracellular] -> Carboxylamiodarone Glucuronide (M19) [cytoplasm] + H+ [cytoplasm]

96. beta-glucuronidase reaction product export Carboxylamiodarone (M12)
   Carboxylamiodarone (M12) [cytoplasm] -> Carboxylamiodarone (M12) [extracellular]

97. Glucuronate transport in via proton symport Amiodarone Glucuronide (M16)
   Amiodarone Glucuronide (M16) [extracellular] + H+ [extracellular] -> Amiodarone Glucuronide (M16) [cytoplasm] + H+ [cytoplasm]

98. beta-glucuronidase reaction product export Amiodarone
   Amiodarone [cytoplasm] -> Amiodarone [extracellular]

99. Glucuronate transport in via proton symport Amantadine M6 Glucuronide
   Amantadine M6 Glucuronide [extracellular] + H+ [extracellular] -> Amantadine M6 Glucuronide [cytoplasm] + H+ [cytoplasm]

100. beta-glucuronidase reaction product export Oxidation Product Of M3 M6
   Oxidation Product Of M3 M6 [cytoplasm] -> Oxidation Product Of M3 M6 [extracellular]

101. Glucuronate transport in via proton symport 4-Aminobenzoylglycine Glucuronide
   4-Aminobenzoylglycine Glucuronide [extracellular] + H+ [extracellular] -> 4-Aminobenzoylglycine Glucuronide [cytoplasm] + H+ [cytoplasm]

102. beta-glucuronidase reaction product export 4-Aminobenzoylglycine
   4-Aminobenzoylglycine [cytoplasm] -> 4-Aminobenzoylglycine [extracellular]

103. arbutin transport via PEP:Pyr PTS
   Arbutin [extracellular] + Phosphoenolpyruvate [cytoplasm] -> Arbutin 6-phosphate [cytoplasm] + Pyruvate [cytoplasm]
   Genes: LRHK_RS08125 and (LRHK_RS02115 or LRHK_RS09875 or LRHK_RS04995) and unknown gene and (LRHK_RS02115 or LRHK_RS09875 or LRHK_RS04995) and (LRHK_RS09875 or LRHK_RS04995 or LRHK_RS02115)
   MetaNetX MNXR27756

104. L-arabinose transport via ABC system, EC 3.6.3.17
   L-arabinose [extracellular] + ATP [cytoplasm] + H2O [cytoplasm] -> ADP [cytoplasm] + L-arabinose [cytoplasm] + H+ [cytoplasm] + phosphate [cytoplasm]
   Genes: LRHK_RS04470
   MetaNetX MNXR774

105. L-arginine transport via ABC system, EC 3.6.3.21
   L-arginine [extracellular] + ATP [cytoplasm] + H2O [cytoplasm] -> ADP [cytoplasm] + L-arginine [cytoplasm] + H+ [cytoplasm] + phosphate [cytoplasm]
   Genes: 1088720.3.1286_30.peg or 1088720.3.2821_30.peg
   MetaNetX MNXR785

106. arsenobetaine transport in via ABC system
   Arsenobetaine [extracellular] + ATP [cytoplasm] + H2O [cytoplasm] -> ADP [cytoplasm] + Arsenobetaine [cytoplasm] + H+ [cytoplasm] + phosphate [cytoplasm]
   Genes: LRHK_RS09715 and LRHK_RS09720 and unknown gene
   MetaNetX MNXR79898

107. L-asparagine reversible transport via proton symport
   L-asparagine [extracellular] + H+ [extracellular] <-> L-asparagine [cytoplasm] + H+ [cytoplasm]
   MetaNetX MNXR849

108. L-aspartate reversible transport via proton symport
   L-aspartate [extracellular] + H+ [extracellular] <-> L-aspartate [cytoplasm] + H+ [cytoplasm]
   MetaNetX MNXR873

109. beta-glucuronidase reaction product export atorvastatin-acid
   atorvastatin-acid [cytoplasm] -> atorvastatin-acid [extracellular]

110. Glucuronate transport in via proton symport atorvastatin-acyl-glucuronide / G2
   atorvastatin-acyl-glucuronide / G2 [extracellular] + H+ [extracellular] -> atorvastatin-acyl-glucuronide / G2 [cytoplasm] + H+ [cytoplasm]

111. Glucuronate transport in via proton symport atorvastatin-ether-glucuronide -G1
   atorvastatin-ether-glucuronide -G1 [extracellular] + H+ [extracellular] -> atorvastatin-ether-glucuronide -G1 [cytoplasm] + H+ [cytoplasm]

112. Glucuronate transport in via proton symport atorvastatin-lactone-ether-glucuronide / G3
   atorvastatin-lactone-ether-glucuronide / G3 [extracellular] + H+ [extracellular] -> atorvastatin-lactone-ether-glucuronide / G3 [cytoplasm] + H+ [cytoplasm]

113. beta-glucuronidase reaction product export atorvastatin-lactone
   atorvastatin-lactone [cytoplasm] -> atorvastatin-lactone [extracellular]

114. Glucuronate transport in via proton symport Bis-(P-Hydroxy-Phenyl)-Pyridyl-2-Methane Glucuronide
   Bis-(P-Hydroxy-Phenyl)-Pyridyl-2-Methane Glucuronide [extracellular] + H+ [extracellular] -> Bis-(P-Hydroxy-Phenyl)-Pyridyl-2-Methane Glucuronide [cytoplasm] + H+ [cytoplasm]

115. beta-glucuronidase reaction product export (Bis-(P-Hydroxyphenyl)-Pyridyl-2-Methane
   (Bis-(P-Hydroxyphenyl)-Pyridyl-2-Methane [cytoplasm] -> (Bis-(P-Hydroxyphenyl)-Pyridyl-2-Methane [extracellular]

116. beta-glucuronidase reaction product export BILR 355
   BILR 355 [cytoplasm] -> BILR 355 [extracellular]

117. Glucuronate transport in via proton symport BILR M10
   BILR M10 [extracellular] + H+ [extracellular] -> BILR M10 [cytoplasm] + H+ [cytoplasm]

118. Glucuronate transport in via proton symport BILR M12
   BILR M12 [extracellular] + H+ [extracellular] -> BILR M12 [cytoplasm] + H+ [cytoplasm]

119. beta-glucuronidase reaction product export BILR M14
   BILR M14 [cytoplasm] -> BILR M14 [extracellular]

120. Glucuronate transport in via proton symport BILR M15
   BILR M15 [extracellular] + H+ [extracellular] -> BILR M15 [cytoplasm] + H+ [cytoplasm]

121. Glucuronate transport in via proton symport BILR M16
   BILR M16 [extracellular] + H+ [extracellular] -> BILR M16 [cytoplasm] + H+ [cytoplasm]

122. beta-glucuronidase reaction product export BILR M7
   BILR M7 [cytoplasm] -> BILR M7 [extracellular]

123. Glucuronate transport in via proton symport Bosentan Glucuronide
   Bosentan Glucuronide [extracellular] + H+ [extracellular] -> Bosentan Glucuronide [cytoplasm] + H+ [cytoplasm]

124. beta-glucuronidase reaction product export Bosentan
   Bosentan [cytoplasm] -> Bosentan [extracellular]

125. R R butanediol transport inout via diffusion reversible
   R R 2 3 Butanediol [cytoplasm] <-> R R 2 3 Butanediol [extracellular]

126. Biotin transport via ABC system
   ATP [cytoplasm] + Biotin [extracellular] + H2O [cytoplasm] -> ADP [cytoplasm] + Biotin [cytoplasm] + H+ [cytoplasm] + phosphate [cytoplasm]
   Genes: 1088720.3.2133_16.peg
   MetaNetX MNXR27598

127. butanesulfonate transport via ABC system
   ATP [cytoplasm] + butanesulfonate [extracellular] + H2O [cytoplasm] -> ADP [cytoplasm] + butanesulfonate [cytoplasm] + H+ [cytoplasm] + phosphate [cytoplasm]
   Genes: unknown gene and LRHK_RS11040 and LRHK_RS11035
   MetaNetX MNXR55116

128. Benzamide transport via proton symport
   Benzamide [extracellular] + H+ [extracellular] <-> Benzamide [cytoplasm] + H+ [cytoplasm]

129. Glucuronate transport in via proton symport Benzoic Acid Glucuronide
   Benzoic Acid Glucuronide [extracellular] + H+ [extracellular] -> Benzoic Acid Glucuronide [cytoplasm] + H+ [cytoplasm]

130. beta-glucuronidase reaction product export Benzoate
   benzoate [cytoplasm] -> benzoate [extracellular]

131. Glucuronate transport in via proton symport (in),S-carboxy ibuprofen glucuronide
   S-carboxy ibuprofen glucuronide [extracellular] + H+ [extracellular] -> S-carboxy ibuprofen glucuronide [cytoplasm] + H+ [cytoplasm]

132. beta-glucuronidase reaction product export,S-carboxy ibuprofen
   S-carboxy ibuprofen [cytoplasm] -> S-carboxy ibuprofen [extracellular]

133. Calcium transport via proton antiport, irreversible
   calcium(2+) [extracellular] + H+ [cytoplasm] -> calcium(2+) [cytoplasm] + H+ [extracellular]
   MetaNetX MNXR1036

134. Glucuronate transport in via proton symport Carbamazepine Glucuronide
   Carbamazepine Glucuronide [extracellular] + H+ [extracellular] -> Carbamazepine Glucuronide [cytoplasm] + H+ [cytoplasm]

135. beta-glucuronidase reaction product export Carbamazepine
   Carbamazepine [cytoplasm] -> Carbamazepine [extracellular]

136. cadmium transport out via ABC system, EC 3.6.3.3, 3.6.3.46
   ATP [cytoplasm] + Cadmium [cytoplasm] + H2O [cytoplasm] -> ADP [cytoplasm] + Cadmium [extracellular] + H+ [cytoplasm] + phosphate [cytoplasm]
   Genes: LRHK_RS00650 or LRHK_RS13130 or LRHK_RS00370 or LRHK_RS08050
   MetaNetX MNXR19981

137. cadmium transport out via antiport, reversible
   Cadmium [cytoplasm] + H+ [extracellular] + potassium [extracellular] <-> Cadmium [extracellular] + H+ [cytoplasm] + potassium [cytoplasm]
   Genes: LRHK_RS12065
   MetaNetX MNXR79902

138. potassium transport via uniport reversible (facilitated diffusion)
   potassium [extracellular] <-> potassium [cytoplasm]
   MetaNetX MNXR3189

139. ammonium transport out via K+ antiport
   potassium [cytoplasm] + Ammonium [extracellular] -> potassium [extracellular] + Ammonium [cytoplasm]
   Genes: LRHK_RS00125
   MetaNetX MNXR83450

140. Zinc transport out via antiport
   H+ [extracellular] + potassium [extracellular] + Zinc [cytoplasm] <-> H+ [cytoplasm] + potassium [cytoplasm] + Zinc [extracellular]
   Genes: LRHK_RS12065
   MetaNetX MNXR27629

141. zinc transport via ABC system, EC 3.6.3.5
   ATP [cytoplasm] + H2O [cytoplasm] + Zinc [extracellular] -> ADP [cytoplasm] + H+ [cytoplasm] + phosphate [cytoplasm] + Zinc [cytoplasm]
   Genes: (LRHK_RS02845 or LRHK_RS01290) and (LRHK_RS10970 or LRHK_RS10985) and LRHK_RS01295
   MetaNetX MNXR5385

142. Glucuronate transport in via proton symport CD6168 Glucuronide
   CD6168 Glucuronide [extracellular] + H+ [extracellular] -> CD6168 Glucuronide [cytoplasm] + H+ [cytoplasm]

143. beta-glucuronidase reaction product export CD6168
   CD6168 [cytoplasm] -> CD6168 [extracellular]

144. cellobiose transport via PEPPyr PTS
   cellobiose [extracellular] + Phosphoenolpyruvate [cytoplasm] -> 6-Phospho-beta-D-glucosyl-(1,4)-D-glucose [cytoplasm] + Pyruvate [cytoplasm]
   Genes: ((LRHK_RS01595 or LRHK_RS13205 or LRHK_RS09375 or LRHK_RS00775) and (LRHK_RS04875 or LRHK_RS09360 or LRHK_RS13220 or LRHK_RS00765)) or LRHK_RS00760 or LRHK_RS10105 or LRHK_RS01600 or LRHK_RS13215
   MetaNetX MNXR66727

145. L-cysteinylglycine transport via ABC system
   ATP [cytoplasm] + L-cysteinylglycine [extracellular] + H2O [cytoplasm] -> ADP [cytoplasm] + L-cysteinylglycine [cytoplasm] + H+ [cytoplasm] + phosphate [cytoplasm]
   Genes: LRHK_RS07360 or LRHK_RS09305 or LRHK_RS08715 or LRHK_RS09315 or LRHK_RS08730 or LRHK_RS07350 or LRHK_RS09310 or LRHK_RS08720 or LRHK_RS07365 or LRHK_RS09325 or LRHK_RS13105 or LRHK_RS01625 or LRHK_RS07345 or LRHK_RS00950 or LRHK_RS08740 or LRHK_RS05480 or LRHK_RS11700
   MetaNetX MNXR1130

146. Glucuronate transport in via proton symport Chloramphenicol 3-Glucuronide
   Chloramphenicol 3-Glucuronide [extracellular] + H+ [extracellular] -> Chloramphenicol 3-Glucuronide [cytoplasm] + H+ [cytoplasm]

147. choline transport via ABC system
   ATP [cytoplasm] + Choline [extracellular] + H2O [cytoplasm] -> ADP [cytoplasm] + Choline [cytoplasm] + H+ [cytoplasm] + phosphate [cytoplasm]
   Genes: LRHK_RS00355 and LRHK_RS00350 and LRHK_RS00365 and LRHK_RS00360
   MetaNetX MNXR1145

148. Choline ABC transport
   ATP [cytoplasm] + Choline sulfate [extracellular] + H2O [cytoplasm] -> ADP [cytoplasm] + Choline sulfate [cytoplasm] + H+ [cytoplasm] + phosphate [cytoplasm]
   Genes: LRHK_RS00350 and LRHK_RS00360 and LRHK_RS00365 and LRHK_RS00355
   MetaNetX MNXR1157

149. citrate transport in via proton symport
   Citrate [extracellular] + H+ [extracellular] -> Citrate [cytoplasm] + H+ [cytoplasm]

150. Glucuronate transport in via proton symport Carboxycelecoxib Glucuronide
   Carboxycelecoxib Glucuronide [extracellular] + H+ [extracellular] -> Carboxycelecoxib Glucuronide [cytoplasm] + H+ [cytoplasm]

151. beta-glucuronidase reaction product export Carboxycelecoxib
   Carboxycelecoxib [cytoplasm] -> Carboxycelecoxib [extracellular]

152. Glucuronate transport in via proton symport Celecoxib Glucuronide
   Celecoxib Glucuronide [extracellular] + H+ [extracellular] -> Celecoxib Glucuronide [cytoplasm] + H+ [cytoplasm]

153. beta-glucuronidase reaction product export Celecoxib
   Celecoxib [cytoplasm] -> Celecoxib [extracellular]

154. beta-glucuronidase reaction product export Clopidogrel Carboxylic Acid
   Clopidogrel Carboxylic Acid [cytoplasm] -> Clopidogrel Carboxylic Acid [extracellular]

155. Glucuronate transport in via proton symport Clopidogrel Acyl-Beta-D-Glucuronide
   Clopidogrel Acyl-Beta-D-Glucuronide [extracellular] + H+ [extracellular] -> Clopidogrel Acyl-Beta-D-Glucuronide [cytoplasm] + H+ [cytoplasm]

156. CO2 Transporter via Diffusion
   CO2 [extracellular] <-> CO2 [cytoplasm]
   MetaNetX MNXR96810

157. cobalt transport in/out via permease (no H+)
   Co2+ [cytoplasm] <-> Co2+ [extracellular]
   Genes: LRHK_RS04100 or LRHK_RS03295
   MetaNetX MNXR82021

158. L-carnitine transport via ABC system
   ATP [cytoplasm] + L-Carnitine [extracellular] + H2O [cytoplasm] -> ADP [cytoplasm] + L-Carnitine [cytoplasm] + H+ [cytoplasm] + phosphate [cytoplasm]
   Genes: LRHK_RS00355 and LRHK_RS00350 and LRHK_RS00365 and LRHK_RS00360
   MetaNetX MNXR93923

159. beta-glucuronidase reaction product export cerivastatin-M1
   cerivastatin-M1 [cytoplasm] -> cerivastatin-M1 [extracellular]

160. beta-glucuronidase reaction product export cerivastatin-M23
   cerivastatin-M23 [cytoplasm] -> cerivastatin-M23 [extracellular]

161. cytosine transport in via proton symport
   cytosine [extracellular] + H+ [extracellular] -> cytosine [cytoplasm] + H+ [cytoplasm]
   Genes: (unknown gene and EL173_RS10750) or LRHK_RS09430

162. Crotono-betaine ABC transport
   ATP [cytoplasm] + crotonobetaine [extracellular] + H2O [cytoplasm] -> ADP [cytoplasm] + crotonobetaine [cytoplasm] + H+ [cytoplasm] + phosphate [cytoplasm]
   Genes: LRHK_RS09720 and unknown gene and LRHK_RS09715
   MetaNetX MNXR1315

163. Glucuronate transport in via proton symport cerivastatin-M1-glucuronide
   cerivastatin-M1-glucuronide [extracellular] + H+ [extracellular] -> cerivastatin-M1-glucuronide [cytoplasm] + H+ [cytoplasm]

164. Glucuronate transport in via proton symport cerivastatin-M23-glucuronide
   cerivastatin-M23-glucuronide [extracellular] + H+ [extracellular] -> cerivastatin-M23-glucuronide [cytoplasm] + H+ [cytoplasm]

165. L-cysteine reversible transport via proton symport
   L-cysteine [extracellular] + H+ [extracellular] <-> L-cysteine [cytoplasm] + H+ [cytoplasm]

166. Glucuronate transport in via proton symport Deaminated Amiodarone Glucuronide (M14)
   Deaminated Amiodarone Glucuronide (M14) [extracellular] + H+ [extracellular] -> Deaminated Amiodarone Glucuronide (M14) [cytoplasm] + H+ [cytoplasm]

Subsystem: Transport, extracellular